One subsystem of Sphingomonas_phyllosphaerae_5_2_SEED_model (roschlec/phdproject), a genome-scale metabolic model of Sphingomonas phyllosphaerae: 10 reactions and 1 gene.
The model file names no subsystems; reactions are grouped by the subsystem or pathway that their identifiers have in BiGG, VMH, KEGG or MetaCyc, so a group may be only a fragment of its pathway.

- H2O + (7Z,10Z,13Z,16Z)-Docosatetraenoyl-CoA ⇌ CoA + 2 H+ + Adrenic acid in the cytosol_0. rxn11726 (EC 3.1.2.-), encoded by fig|6666666.260994.peg.1187.
- H2O + Nervonoyl-CoA ⇌ CoA + 2 H+ + Nervonic acid in the cytosol_0. rxn11723 (EC 3.1.2.-), encoded by fig|6666666.260994.peg.1187.
- H2O + (7Z,10Z,13Z,16Z,19Z)-Docosapentaenoyl-CoA ⇌ CoA + 2 H+ + Docosapentaenoic acid in the cytosol_0. rxn11724 (EC 3.1.2.-), encoded by fig|6666666.260994.peg.1187.
- H2O + Icosenoyl-CoA ⇌ CoA + 2 H+ + Icosenoic acid in the cytosol_0. rxn11721 (EC 3.1.2.-), encoded by fig|6666666.260994.peg.1187.
- H2O + Behenoyl-CoA ⇌ CoA + H+ + Docosanoate in the cytosol_0. rxn11719 (EC 3.1.2.-), encoded by fig|6666666.260994.peg.1187.
- H2O + Docosenoyl-CoA ⇌ CoA + 2 H+ + Erucic acid in the cytosol_0. rxn11722 (EC 3.1.2.-), encoded by fig|6666666.260994.peg.1187.
- H2O + (13Z,16Z)-Docosadi-13,16-enoyl-CoA ⇌ CoA + 2 H+ + 13,16-Docosadienoic acid in the cytosol_0. rxn11801 (EC 3.1.2.-), encoded by fig|6666666.260994.peg.1187.
- H2O + (11Z,14Z,17Z)-Icosatrienoyl-CoA ⇌ CoA + 2 H+ + ETA in the cytosol_0. rxn11727 (EC 3.1.2.-), encoded by fig|6666666.260994.peg.1187.
- H2O + Lignoceroyl-CoA ⇌ CoA + 2 H+ + tetracosanoate in the cytosol_0. rxn11720 (EC 3.1.2.-), encoded by fig|6666666.260994.peg.1187.
- H2O + (11Z,14Z)-Icosadienoyl-CoA ⇌ CoA + 2 H+ + Icosadienoic acid in the cytosol_0. rxn11725 (EC 3.1.2.-), encoded by fig|6666666.260994.peg.1187.

Subsystem: Biosynthesis of unsaturated fatty acids